Cardiolipin Biosynthesis CL(i-12:0/i-20:0/i-14:0/i-13:0) (SMP0053797, PW054705)

Organism: Homo sapiens
Category: Disease

Reactions:
1. NADH + Dihydroxyacetone phosphate + Hydrogen Ion => NAD + Glycerol 3-phosphate; enzyme: Glycerol-3-phosphate dehydrogenase [NAD(+)], cytoplasmic (GPD1)
2. Isododecanoyl-CoA + Glycerol 3-phosphate => Coenzyme A + LPA(i-12:0/0:0); enzyme: Glycerol-3-phosphate acyltransferase 1, mitochondrial (GPAM)
3. LPA(i-12:0/0:0) + Isoeicosanoyl-CoA => Coenzyme A + PA(i-12:0/i-20:0); enzyme: 1-acyl-sn-glycerol-3-phosphate acyltransferase epsilon (AGPAT5)
4. Cytidine triphosphate + PA(i-12:0/i-20:0) => CDP-DG(i-12:0/i-20:0) + Pyrophosphate; enzyme: Phosphatidate cytidylyltransferase 2 (CDS2); EC 2.7.7.41
5. CDP-DG(i-12:0/i-20:0) + Glycerol 3-phosphate => Cytidine monophosphate + PGP(i-12:0/i-20:0); enzyme: CDP-diacylglycerol--glycerol-3-phosphate 3-phosphatidyltransferase, mitochondrial (PGS1); EC 2.7.8.5
6. Water + PGP(i-12:0/i-20:0) => Phosphate + PG(i-12:0/i-20:0); enzyme: Phosphatidylglycerophosphatase and protein-tyrosine phosphatase 1 (PTPMT1)
7. CDP-DG(i-14:0/i-13:0) + PG(i-12:0/i-20:0) => Cytidine monophosphate + CL(i-12:0/i-20:0/i-14:0/i-13:0); enzyme: Cardiolipin synthase (CRLS1)

Linked pathways:
Glycolysis via Dihydroxyacetone phosphate

Proteins:
Phosphatidate cytidylyltransferase 2 (CDS2, O95674); Cardiolipin synthase (CRLS1, Q9UJA2); CDP-diacylglycerol--glycerol-3-phosphate 3-phosphatidyltransferase, mitochondrial (PGS1, Q32NB8); Glycerol-3-phosphate acyltransferase 1, mitochondrial (GPAM, Q9HCL2); Glycerol-3-phosphate dehydrogenase [NAD(+)], cytoplasmic (GPD1, P21695); Phosphatidylglycerophosphatase and protein-tyrosine phosphatase 1 (PTPMT1, Q8WUK0); 1-acyl-sn-glycerol-3-phosphate acyltransferase epsilon (AGPAT5, Q9NUQ2)

Metabolites:
CDP-DG(i-12:0/i-20:0); CDP-DG(i-14:0/i-13:0); CL(i-12:0/i-20:0/i-14:0/i-13:0); Coenzyme A; Cytidine monophosphate; Cytidine triphosphate; Dihydroxyacetone phosphate; Glycerol 3-phosphate; Hydrogen Ion; Isododecanoyl-CoA; Isoeicosanoyl-CoA; LPA(i-12:0/0:0); NAD; NADH; PA(i-12:0/i-20:0); PG(i-12:0/i-20:0); PGP(i-12:0/i-20:0); Phosphate; Pyrophosphate; Water

Summary:
Cardiolipin (CL) is an important component of the inner mitochondrial membrane where it constitutes about 20% of the total lipid composition. It is essential for the optimal function of numerous enzymes that are involved in mitochondrial energy metabolism. (Wikipedia) Cardiolipin biosynthesis occurs mainly in the mitochondria, but there also exists an alternative synthesis route for CDP-diacylglycerol that takes place in the endoplasmic reticulum. This second route may supplement this pathway. All membrane-localized enzymes are coloured dark green in the image. First, dihydroxyacetone phosphate (or glycerone phosphate) from glycolysis is used by the cytosolic enzyme glycerol-3-phosphate dehydrogenase [NAD(+)] to synthesize sn-glycerol 3-phosphate. Second, the mitochondrial outer membrane enzyme glycerol-3-phosphate acyltransferase esterifies an acyl-group to the sn-1 position of sn-glycerol 3-phosphate to form 1-acyl-sn-glycerol 3-phosphate (lysophosphatidic acid or LPA). Third, the enzyme 1-acyl-sn-glycerol-3-phosphate acyltransferase converts LPA into phosphatidic acid (PA or 1,2-diacyl-sn-glycerol 3-phosphate) by esterifying an acyl-group to the sn-2 position of the glycerol backbone. PA is then transferred to the inner mitochondrial membrane to continue cardiolipin synthesis. Fourth, magnesium-dependent phosphatidate cytidylyltransferase catalyzes the conversion of PA into CDP-diacylglycerol. Fifth, CDP-diacylglycerol--glycerol-3-phosphate 3-phosphatidyltransferase synthesizes phosphatidylglycerophosphate (PGP). Sixth, phosphatidylglycerophosphatase and protein-tyrosine phosphatase dephosphorylates PGP to form phosphatidylglycerol (PG). Last, cardiolipin synthase catalyzes the synthesis of cardiolipin by transferring a phosphatidyl group from a second CDP-diacylglycerol to PG. It requires a divalent metal cation cofactor. Newly synthesized cardiolipins undergo remodeling, a process carried out by the enzyme tafazzin. A mutated tafazzin gene disrupts this post-synthetic remodeling and causes Barth syndrome (BTHS), an X-linked human disease (PMID: 16973164). BTHS patients seem to lack acyl specificity and consequently, many potential cardiolipin species can exist (PMID: 16226238).

References:
PMID 16678169, PMID 21173190, PMID 22409430, PMID 18238778, PMID 16460752, PMID 24549054, PMID 7772607, PMID 14702039, PMID 17974005